Pentose and glucuronate interconversions in Hyphomonas polymorpha PS728
Subsystem of 1280954.3 (emmamglass/ProbioticsAndWomensHealth), a genome-scale metabolic model of Hyphomonas polymorpha PS728. It holds 7 reactions and 13 genes.
The model file names no subsystems; reactions are grouped by the subsystem or pathway that their identifiers have in BiGG, VMH, KEGG or MetaCyc, so a group may be only a fragment of its pathway.
Identifiers like abat:CFX1CAM_0623 are KEGG genes, often of other species, which seem to stand in for this genome's matching genes.

reaction | equation | compartment | EC | gene rule | PMID
D-xylose:NADP+ 1-oxidoreductase | beta-D-Xylose + NADP <=> D-Xylonolactone + NADPH + H+ | cytosol | 1.1.1.179 | abat:CFX1CAM_0623 | -
D-xylose:NAD+ 1-oxidoreductase | NAD + beta-D-Xylose <=> NADH + H+ + D-Xylonolactone | cytosol | 1.1.1.121 | abat:CFX1CAM_0623 | -
D-Xylonolactone lactonohydrolase | H2O + D-Xylonolactone <=> D-Xylonate + H+ | cytosol | 3.1.1.68 | mpli:E1742_23110 | -
2,5-dioxopentanoate:NADP+ 5-oxidoreductase | 2,5-Dioxopentanoate + H2O + NADP <=> NADPH + 2-Oxoglutarate + 2 H+ | cytosol | 1.2.1.26, 1.2.1.3 | lil:LA_0869 or met:M446_3186 or hne:HNE_3109 | -
GALU | UTP + Glucose-1-phosphate <=> PPi + UDP-glucose | cytosol | 2.7.7.9 | hne:HNE_1147 | -
D-mannonate hydro-lyase | D-Mannonate => H2O + 2-keto-3-deoxygluconate | cytosol | 4.2.1.8 | sgl:SG1838 | -
2-Dehydro-3-deoxy-D-gluconate:NAD+ 5-oxidoreductase | NAD + 2-keto-3-deoxygluconate <=> 2,5-Diketo-3-deoxy-D-gluconate + NADH + H+ | cytosol | 1.1.1.125, 1.1.1.127 | hba:Hbal_2815 or ais:BUW96_14860 or bpt:Bpet0046 or gme:Gmet_2206 or hne:HNE_2783 or spha:D3Y57_03285 | -

Genes: abat:CFX1CAM_0623, mpli:E1742_23110, hba:Hbal_2815, ais:BUW96_14860, bpt:Bpet0046, gme:Gmet_2206, hne:HNE_2783, spha:D3Y57_03285, lil:LA_0869, met:M446_3186, hne:HNE_3109, hne:HNE_1147, sgl:SG1838